A KEGG organism pathway
Organism: Alteromonas mediterranea UM4b (Prokaryotes > Bacteria > other Gammaproteobacteria > Alteromonas)
The steps and any description are KEGG's general ones. This genome's genes are matched to them by orthology.

## Genes
* I636_08250: lipopolysaccharide synthesis sugar transferase [K03606; EC 2.7.8.31]
* I636_04710: UDP-phosphate alpha-N-acetylglucosaminyl 1-phosphate transferase [K02851; EC 2.7.8.33, 2.7.8.35]
* I636_00950: serine acetyltransferase [K00640; EC 2.3.1.30]
* I636_13430: serine O-acetyltransferase [K00640; EC 2.3.1.30]

The pathway described above: Exopolysaccharide biosynthesis - Alteromonas mediterranea UM4b
KEGG pathway amad00543
Class: Metabolism > Glycan biosynthesis and metabolism
